D-galactose degradation IV in an organism or community that the file does not name
Subsystem of filtered-Reactions.tbl (DriesClose/Validation-PaRMMoSaHN), a genome-scale metabolic model of an organism or community that the file does not name. It holds 22 reactions and 6 genes.

reaction | equation | compartment | EC | gene rule | PMID
rxn00763_c0: Glycerol:NAD+ oxidoreductase | NAD + Glycerol ⇌ H+ + NADH + D-Glyceraldehyde | cytosol | 1.1.1.1 | MAHDIM_01965 or MAHDIM_02315 or MAHDIM_07010 or MAHDIM_10890 or MAHDIM_12250 | -
rxn00765_c0: Glycerol:NADP+ oxidoreductase | NADP + Glycerol ⇌ H+ + NADPH + D-Glyceraldehyde | cytosol | 1.1.1.21, 1.1.1.139 | MAHDIM_01965 or MAHDIM_02315 or MAHDIM_07010 or MAHDIM_10890 or MAHDIM_12250 | -
rxn01043_c0: Xylitol:NADP+ oxidoreductase | NADP + Xylitol ⇌ H+ + NADPH + Xylose | cytosol | 1.1.1.21, 1.1.1.139 | MAHDIM_01965 or MAHDIM_02315 or MAHDIM_07010 or MAHDIM_10890 | -
rxn01290_c0: L-Arabitol:NAD+ 1-oxidoreductase | NAD + L-Lyxitol ⇌ H+ + NADH + L-Arabinose | cytosol | 1.1.1.21, 1.1.1.139 | MAHDIM_01965 or MAHDIM_02315 or MAHDIM_07010 or MAHDIM_10890 | -
rxn01291_c0: L-Arabitol:NADP+ 1-oxidoreductase | NADP + L-Lyxitol ⇌ H+ + NADPH + L-Arabinose | cytosol | 1.1.1.21, 1.1.1.139 | MAHDIM_01965 or MAHDIM_02315 or MAHDIM_07010 or MAHDIM_10890 | -
rxn01310_c0: D-Glucitol:NADP+ 1-oxidoreductase | NADP + Sorbitol ⇌ H+ + D-Glucose + NADPH | cytosol | 1.1.1.21, 1.1.1.139 | MAHDIM_01965 or MAHDIM_02315 or MAHDIM_07010 or MAHDIM_10890 | -
rxn01835_c0: Lactaldehyde:NAD+ 1-oxidoreductase | NAD + Lactaldehyde ⇌ H+ + NADH + 2-Oxopropanal | cytosol | 1.1.1.21, 1.1.1.139 | MAHDIM_01965 or MAHDIM_02315 or MAHDIM_07010 or MAHDIM_10890 | -
rxn01831_c0: (R)-Lactaldehyde:NAD+ oxidoreductase | NAD + D-Lactaldehyde ⇌ H+ + NADH + 2-Oxopropanal | cytosol | 1.1.1.21, 1.1.1.139 | MAHDIM_01965 or MAHDIM_02315 or MAHDIM_07010 or MAHDIM_10890 | -
rxn06252_c0: Alditol:NAD+ 1-oxidoreductase | NAD + Alditol ⇌ H+ + NADH + Aldose | cytosol | 1.1.1.21, 1.1.1.139 | MAHDIM_01965 or MAHDIM_02315 or MAHDIM_07010 or MAHDIM_10890 | -
rxn06253_c0: Alditol:NADP+ 1-oxidoreductase | NADP + Alditol ⇌ H+ + NADPH + Aldose | cytosol | 1.1.1.21, 1.1.1.139 | MAHDIM_01965 or MAHDIM_02315 or MAHDIM_07010 or MAHDIM_10890 | -
rxn11551_c0: galactitol:NAD+ 1-oxidoreductase | H+ + NADH + Galactose ⇌ NAD + Dulcose | cytosol | 1.1.1.21, 1.1.1.139 | MAHDIM_01965 or MAHDIM_02315 or MAHDIM_07010 or MAHDIM_10890 | -
rxn11552_c0: galactitol:NADP+ 1-oxidoreductase | H+ + NADPH + Galactose ⇌ NADP + Dulcose | cytosol | 1.1.1.21, 1.1.1.139 | MAHDIM_01965 or MAHDIM_02315 or MAHDIM_07010 or MAHDIM_10890 | -
rxn15122_c0: galactitol:NAD+ 1-oxidoreductase | H+ + NADH + beta D-Galactose ⇌ NAD + Dulcose | cytosol | 1.1.1.21, 1.1.1.139 | MAHDIM_01965 or MAHDIM_02315 or MAHDIM_07010 or MAHDIM_10890 | -
rxn15126_c0: galactitol:NADP+ 1-oxidoreductase | H+ + NADPH + beta D-Galactose ⇌ NADP + Dulcose | cytosol | 1.1.1.21, 1.1.1.139 | MAHDIM_01965 or MAHDIM_02315 or MAHDIM_07010 or MAHDIM_10890 | -
rxn15189_c0: xylitol:NADP+ oxidoreductase | NADP + Xylitol ⇌ H+ + NADPH + alpha-D-Xylose | cytosol | 1.1.1.21, 1.1.1.139 | MAHDIM_01965 or MAHDIM_02315 or MAHDIM_07010 or MAHDIM_10890 | -
rxn15190_c0: xylitol:NADP+ oxidoreductase | NADP + Xylitol ⇌ H+ + NADPH + beta-D-Xylose | cytosol | 1.1.1.21, 1.1.1.139 | MAHDIM_01965 or MAHDIM_02315 or MAHDIM_07010 or MAHDIM_10890 | -
rxn15238_c0: L-Arabitol:NAD+ 1-oxidoreductase | NAD + L-Lyxitol ⇌ H+ + NADH + beta-L-Arabinose | cytosol | 1.1.1.21, 1.1.1.139 | MAHDIM_01965 or MAHDIM_02315 or MAHDIM_07010 or MAHDIM_10890 | -
rxn15240_c0: L-Arabitol:NADP+ 1-oxidoreductase | NADP + L-Lyxitol ⇌ H+ + NADPH + beta-L-Arabinose | cytosol | 1.1.1.21, 1.1.1.139 | MAHDIM_01965 or MAHDIM_02315 or MAHDIM_07010 or MAHDIM_10890 | -
rxn15239_c0: L-Arabitol:NAD+ 1-oxidoreductase | NAD + L-Lyxitol ⇌ H+ + NADH + alpha-L-Arabinose | cytosol | 1.1.1.21, 1.1.1.139 | MAHDIM_01965 or MAHDIM_02315 or MAHDIM_07010 or MAHDIM_10890 | -
rxn15241_c0: L-Arabitol:NADP+ 1-oxidoreductase | NADP + L-Lyxitol ⇌ H+ + NADPH + alpha-L-Arabinose | cytosol | 1.1.1.21, 1.1.1.139 | MAHDIM_01965 or MAHDIM_02315 or MAHDIM_07010 or MAHDIM_10890 | -
rxn15345_c0: Propane-1,2-diol:NAD+ 1-oxidoreductase | NADP + (2S)-propane-1,2-diol ⇌ H+ + NADPH + L-Lactaldehyde | cytosol | 1.1.1.21, 1.1.1.139 | MAHDIM_01965 or MAHDIM_02315 or MAHDIM_07010 or MAHDIM_10250 or MAHDIM_10890 | -
rxn15346_c0: Propane-1,2-diol:NAD+ 1-oxidoreductase | NADP + (R)-1,2-Propanediol ⇌ H+ + NADPH + D-Lactaldehyde | cytosol | 1.1.1.21, 1.1.1.139 | MAHDIM_01965 or MAHDIM_02315 or MAHDIM_07010 or MAHDIM_10890 | -